iUMNK88_1353 (pascalaldo/bigg_models_data): Cofactor and Prosthetic Group Biosynthesis (part 1 of 2)
Organism: an organism or community that the file does not name
228 reactions and 179 genes.
The model file names no subsystems; reactions are grouped by the subsystem or pathway that their identifiers have in BiGG, VMH, KEGG or MetaCyc, so a group may be only a fragment of its pathway.

- apoprotein + CoA → acyl carrier protein + H+ + Adenosine 3',5'-bisphosphate in the cytosol. acyl-carrier protein synthase (EC 2.7.8.7), encoded by UMNK88_4245 or UMNK88_3216.
- chorismate + L-Glutamine → 4-amino-4-deoxychorismate + L-Glutamate in the cytosol. 4-amino-4-deoxychorismate synthase (EC 2.6.1.85), encoded by UMNK88_4125 and UMNK88_2282.
- 4-amino-4-deoxychorismate → 4-Aminobenzoate + H+ + Pyruvate in the cytosol. 4-aminobenzoate synthase (EC 4.1.3.38), encoded by UMNK88_1366.
- 4-Aminobenzoate + 6-hydroxymethyl-dihydropterin pyrophosphate → Dihydropteroate + Diphosphate in the cytosol. dihydropteroate synthase (EC 2.5.1.15), encoded by UMNK88_3938.
- ATP + Dihydropteroate + L-Glutamate → ADP + 7,8-Dihydrofolate + H+ + Phosphate in the cytosol. dihydrofolate synthase (EC 6.3.2.12, 6.3.2.17), encoded by UMNK88_2866.
- 7,8-Dihydrofolate + H+ + NADPH ⇌ NADP+ + 5,6,7,8-Tetrahydrofolate in the cytosol. dihydrofolate reductase (EC 1.5.1.3), encoded by UMNK88_2066 or UMNK88_48.
- Glyceraldehyde 3-phosphate + H+ + Pyruvate → CO2 + 1-deoxy-D-xylulose 5-phosphate in the cytosol. 1-deoxy-D-xylulose 5-phosphate synthase (EC 2.2.1.7), encoded by UMNK88_470.
- 1-deoxy-D-xylulose 5-phosphate + H+ + NADPH → 2-C-methyl-D-erythritol 4-phosphate + NADP+ in the cytosol. 1-deoxy-D-xylulose reductoisomerase (EC 1.1.1.267), encoded by UMNK88_177.
- 2-C-methyl-D-erythritol 4-phosphate + CTP + H+ → 4-(cytidine 5'-diphospho)-2-C-methyl-D-erythritol + Diphosphate in the cytosol. 2-C-methyl-D-erythritol 4-phosphate cytidylyltransferase (EC 2.7.7.60), encoded by UMNK88_3422.
- 4-(cytidine 5'-diphospho)-2-C-methyl-D-erythritol + ATP → 2-phospho-4-(cytidine 5'-diphospho)-2-C-methyl-D-erythritol + ADP + H+ in the cytosol. 4-(cytidine 5'-diphospho)-2-C-methyl-D-erythritol kinase (EC 2.7.1.148), encoded by UMNK88_1524.
- 2-phospho-4-(cytidine 5'-diphospho)-2-C-methyl-D-erythritol → 2-C-methyl-D-erythritol 2,4-cyclodiphosphate + CMP in the cytosol. 2-C-methyl-D-erythritol 2,4-cyclodiphosphate synthase (EC 4.6.1.12), encoded by UMNK88_3421.
- 2-C-methyl-D-erythritol 2,4-cyclodiphosphate + 2 Flavodoxin reduced + H+ → 2 flavodoxin semi oxidized + 1-hydroxy-2-methyl-2-(E)-butenyl 4-diphosphate + H2O in the cytosol. 2C-methyl-D-erythritol 2,4 cyclodiphosphate dehydratase, encoded by (UMNK88_3588 and UMNK88_3165) or (UMNK88_721 and UMNK88_3165).
- 1-hydroxy-2-methyl-2-(E)-butenyl 4-diphosphate + H+ + NADH → Dimethylallyl diphosphate + H2O + NAD+ in the cytosol. 1-hydroxy-2-methyl-2-(E)-butenyl 4-diphosphate reductase (dmpp) (EC 1.17.1.2), encoded by UMNK88_27.
- Dimethylallyl diphosphate + Isopentenyl diphosphate → Geranyl diphosphate + Diphosphate in the cytosol. dimethylallyltranstransferase (EC 2.5.1.1), encoded by UMNK88_471.
- Geranyl diphosphate + Isopentenyl diphosphate → Farnesyl diphosphate + Diphosphate in the cytosol. geranyltranstransferase (EC 2.5.1.10), encoded by UMNK88_471.
- Farnesyl diphosphate + H2O + Protoheme → Heme O + Diphosphate in the cytosol. Heme O synthase (EC 2.5.1.-), encoded by UMNK88_478.
- Farnesyl diphosphate + 5 Isopentenyl diphosphate → all-trans-Octaprenyl diphosphate + 5 Diphosphate in the cytosol. Octaprenyl pyrophosphate synthase (EC 2.5.1.90), encoded by UMNK88_3949.
- 1,4-Dihydroxy-2-naphthoate + H+ + all-trans-Octaprenyl diphosphate → 2-Demethylmenaquinol 8 + CO2 + Diphosphate in the cytosol. 1,4-dihydroxy-2-naphthoate octaprenyltransferase (EC 2.5.1.74), encoded by UMNK88_4767.
- 2-Demethylmenaquinol 8 + S-Adenosyl-L-methionine → S-Adenosyl-L-homocysteine + H+ + Menaquinol 8 in the cytosol. S-adenosylmethione:2-demthylmenaquinole methyltransferase (menaquinone 8) (EC 2.1.1.163), encoded by UMNK88_4663.
- 4-Hydroxybenzoate + all-trans-Octaprenyl diphosphate → 3-Octaprenyl-4-hydroxybenzoate + Diphosphate in the cytosol. Hydroxybenzoate octaprenyltransferase (EC 2.5.1.39), encoded by UMNK88_4896.
- 3-Octaprenyl-4-hydroxybenzoate + H+ → 2-Octaprenylphenol + CO2 in the cytosol. Octaprenyl-hydroxybenzoate decarboxylase (EC 4.1.1.98), encoded by UMNK88_4671 and UMNK88_2862.
- 2-Octaprenylphenol + 0.5 O2 → 2-Octaprenyl-6-hydroxyphenol in the cytosol. 2-Octaprenylphenol hydroxylase, encoded by UMNK88_4665.
- 2-Octaprenyl-6-hydroxyphenol + S-Adenosyl-L-methionine → 2-Octaprenyl-6-methoxyphenol + S-Adenosyl-L-homocysteine + H+ in the cytosol. 2-octaprenyl-6-hydroxyphenol methylase (EC 2.1.1.222), encoded by UMNK88_2781.
- 2-Octaprenyl-6-methoxyphenol + 0.5 O2 → 2-Octaprenyl-6-methoxy-1,4-benzoquinol in the cytosol. 2-octaprenyl-6-methoxyphenol hydroxylase, encoded by UMNK88_3602.
- 2-Octaprenyl-6-methoxy-1,4-benzoquinol + S-Adenosyl-L-methionine → 2-Octaprenyl-3-methyl-6-methoxy- 1,4-benzoquinol + S-Adenosyl-L-homocysteine + H+ in the cytosol. 2-Octaprenyl-6-methoxy-benzoquinol methylase (EC 2.1.1.201), encoded by UMNK88_4663.
- 2-Octaprenyl-3-methyl-6-methoxy- 1,4-benzoquinol + 0.5 O2 → 2-Octaprenyl-3-methyl-5-hydroxy-6-methoxy-1,4-benzoquinol in the cytosol. 2-Octaprenyl-3-methyl-6-methoxy-1,4-benzoquinol hydroxylase, encoded by UMNK88_700.
- 2-Octaprenyl-3-methyl-5-hydroxy-6-methoxy-1,4-benzoquinol + S-Adenosyl-L-methionine → S-Adenosyl-L-homocysteine + H+ + Ubiquinol-8 in the cytosol. 3-Dimethylubiquinonol 3-methyltransferase (EC 2.1.1.64), encoded by UMNK88_2781.
- 2-Octaprenyl-3-methyl-6-methoxy- 1,4-benzoquinol + 2 ATP + 3 H2O + NAD+ → 2-Octaprenyl-3-methyl-5-hydroxy-6-methoxy-1,4-benzoquinol + 2 ADP + 3 H+ + NADH + 2 Phosphate in the cytosol. 2-Octaprenyl-3-methyl-6-methoxy-1,4-benzoquinol hydroxylase (anaerobic), no gene assigned.
- 2-Octaprenyl-6-methoxyphenol + 2 ATP + 3 H2O + NAD+ → 2-Octaprenyl-6-methoxy-1,4-benzoquinol + 2 ADP + 3 H+ + NADH + 2 Phosphate in the cytosol. 2-octaprenyl-6-methoxyphenol hydroxylase (anaerobic), no gene assigned.
- 2-Octaprenylphenol + 2 ATP + 3 H2O + NAD+ → 2-Octaprenyl-6-hydroxyphenol + 2 ADP + 3 H+ + NADH + 2 Phosphate in the cytosol. 2-Octaprenylphenol hydroxylase (anaerobic), no gene assigned.
- Farnesyl diphosphate + 8 Isopentenyl diphosphate → 8 Diphosphate + Undecaprenyl diphosphate in the cytosol. Undecaprenyl diphosphate synthase (EC 2.5.1, 2.5.1.31, 2.5.1.), encoded by UMNK88_178.
- Isopentenyl diphosphate ⇌ Dimethylallyl diphosphate in the cytosol. isopentenyl-diphosphate D-isomerase (EC 5.3.3.2), encoded by UMNK88_3581.
- 1-hydroxy-2-methyl-2-(E)-butenyl 4-diphosphate + H+ + NADH → H2O + Isopentenyl diphosphate + NAD+ in the cytosol. 1-hydroxy-2-methyl-2-(E)-butenyl 4-diphosphate reductase (ipdp) (EC 1.17.1.2), encoded by UMNK88_27.
- 2-C-methyl-D-erythritol 2,4-cyclodiphosphate + NADH → 1-hydroxy-2-methyl-2-(E)-butenyl 4-diphosphate + H2O + NAD+ in the cytosol. 2C methyl D erythritol 2 4 cyclodiphosphate dehydratase, encoded by UMNK88_3165.
- 1-deoxy-D-xylulose 5-phosphate + NAD+ + O-Phospho-4-hydroxy-L-threonine → CO2 + 2 H2O + H+ + NADH + Pyridoxine 5'-phosphate + Phosphate in the cytosol. Pyridoxine 5'-phosphate synthase, encoded by UMNK88_52 and UMNK88_3217.
- NAD+ + Pyridoxine 5'-phosphate → H+ + NADH + Pyridoxal 5'-phosphate in the cytosol. pyridoxine 5'-phosphate oxidase (anaerboic, no gene assigned.
- D-Alanine + Pyridoxal 5'-phosphate → Pyridoxamine 5'-phosphate + Pyruvate in the cytosol. D-alanine transaminase, encoded by UMNK88_3204 or UMNK88_966.
- H2O + Pyridoxamine 5'-phosphate → Phosphate + Pyridoxamine in the cytosol. hypothetical enyme (EC 3.1.3.74), no gene assigned.
- ATP + Pyridoxamine → ADP + H+ + Pyridoxamine 5'-phosphate in the cytosol. pyridoxamine kinase (EC 2.7.1.35), encoded by UMNK88_3020.
- H2O + O2 + Pyridoxamine 5'-phosphate → Hydrogen peroxide + Ammonium + Pyridoxal 5'-phosphate in the cytosol. pyridoxamine 5'-phosphate oxidase (EC 1.4.3.5), encoded by UMNK88_2098.
- L-Alanine + Pyridoxal 5'-phosphate → Pyridoxamine 5'-phosphate + Pyruvate in the cytosol. alanine transaminase, encoded by UMNK88_966 or UMNK88_3204.
- H2O + Pyridoxal 5'-phosphate → Phosphate + Pyridoxal in the cytosol. Pyridoxal 5-phosphate phosphatase (EC 3.1.3.74), encoded by UMNK88_498 or UMNK88_4639 or UMNK88_804.
- ATP + Pyridoxal → ADP + H+ + Pyridoxal 5'-phosphate in the cytosol. pyridoxal kinase (EC 2.7.1.35), encoded by UMNK88_2096 or UMNK88_3020.
- O2 + Pyridoxine 5'-phosphate → Hydrogen peroxide + Pyridoxal 5'-phosphate in the cytosol. pyridoxine 5'-phosphate oxidase (EC 1.4.3.5), encoded by UMNK88_2098.
- H2O + Pyridoxine 5'-phosphate → Phosphate + Pyridoxine in the cytosol. Pyridoxine 5-phosphate phosphatase (EC 3.1.3.74), encoded by UMNK88_804.
- ATP + Pyridoxine → ADP + H+ + Pyridoxine 5'-phosphate in the cytosol. pyridoxine kinase (EC 2.7.1.35), encoded by UMNK88_3020.
- ATP + dehydroglycine + 1-deoxy-D-xylulose 5-phosphate + H+ + IscS with bound sulfur + NADPH → 4-Methyl-5-(2-phosphoethyl)-thiazole + AMP + CO2 + 2 H2O + IscS sulfur acceptor protein + NADP+ + Diphosphate in the cytosol. thiazole phosphate synthesis, encoded by UMNK88_3183 and UMNK88_4833 and UMNK88_4830 and UMNK88_473 and UMNK88_4832.
- 2-Methyl-4-amino-5-hydroxymethylpyrimidine diphosphate + 4-Methyl-5-(2-phosphoethyl)-thiazole + H+ → Diphosphate + Thiamin monophosphate in the cytosol. thiamine-phosphate diphosphorylase (EC 2.5.1.3), encoded by UMNK88_4834.
- ATP + Thiamin monophosphate → ADP + Thiamine diphosphate in the cytosol. thiamine-phosphate kinase (EC 2.7.4.16), encoded by UMNK88_467.
- H2O + Thiamine diphosphate → H+ + Phosphate + Thiamin monophosphate in the cytosol. thiamin pyrophosphatase (EC 3.6.1, 3.6.1.-, 3.6.1.15), encoded by UMNK88_1466.
- ADP + H+ + Thiamine diphosphate → adenosine thiamine triphosphate + Phosphate in the cytosol. ThDP adenylyl transferase (EC 2.7.7), no gene assigned.
- L-Cysteine + IscS sulfur acceptor protein → L-Alanine + IscS with bound sulfur in the cytosol. ISC Cysteine desulfuration, encoded by UMNK88_3183.
- L-Alanine + Pimeloyl-[acyl-carrier protein] → 8-Amino-7-oxononanoate + acyl carrier protein + CO2 in the cytosol. 8-amino-7-oxononanoate synthase (EC 2.3.1.47), encoded by UMNK88_816.
- 8-Amino-7-oxononanoate + S-Adenosyl-L-methionine ⇌ S-Adenosyl-4-methylthio-2-oxobutanoate + 7,8-Diaminononanoate in the cytosol. adenosylmethionine-8-amino-7-oxononanoate transaminase (EC 2.6.1.62), encoded by UMNK88_814.
- ATP + CO2 + 7,8-Diaminononanoate → ADP + Dethiobiotin + 3 H+ + Phosphate in the cytosol. dethiobiotin synthase (EC 6.3.3.3), encoded by UMNK88_818.
- [2Fe-2S] iron-sulfur cluster + S-Adenosyl-L-methionine + Dethiobiotin → [2Fe-1S] desulfurated iron-sulfur cluster + Biotin + 5'-Deoxyadenosine + H+ + L-Methionine in the cytosol. Biotin synthase, encoded by UMNK88_815.
- [2Fe-1S] desulfurated iron-sulfur cluster + IscS with bound sulfur + IscU scaffold protein → 4 H+ + IscS sulfur acceptor protein + IscU with bound [2Fe-2S] cluster in the cytosol. ISC [2Fe-2S] regeneration, encoded by UMNK88_3183 and UMNK88_3182.
- FADH2 + 2 Fe2+ + 2 IscS with bound sulfur + IscU with bound [2Fe-2S] cluster → FAD + 6 H+ + 2 IscS sulfur acceptor protein + IscU with two bound [2Fe-2S] clusters in the cytosol. ISC [2Fe-2S] Synthesis II, encoded by UMNK88_4618 and UMNK88_3183 and UMNK88_3182.
- FADH2 + 2 H+ + IscU with two bound [2Fe-2S] clusters → FAD + IscU with bound [4Fe-4S] cluster in the cytosol. ISC [4Fe-4S] Reduction, encoded by UMNK88_3182.
- 4 H+ + IscU with bound [4Fe-4S] cluster → [4Fe-4S] iron-sulfur cluster + IscU scaffold protein in the cytosol. ISC [4Fe-4S] Transfer, encoded by UMNK88_3181 and UMNK88_3182.
- 2 [4Fe-4S] iron-sulfur cluster + Hydrogen peroxide + 2 H+ → 2 [3Fe-4S] damaged iron-sulfur cluster + 2 Fe3+ + 2 H2O in the cytosol. iron-sulfur cluster damage (peroxide, spontaneous), spontaneous (no gene).
- [3Fe-4S] damaged iron-sulfur cluster + Fe2+ → [4Fe-4S] iron-sulfur cluster in the cytosol. iron-sulfur cluster repair, encoded by UMNK88_5156.
- 2 [4Fe-4S] iron-sulfur cluster + 2 H+ + 2 Nitric oxide → 2 [3Fe-4S] damaged iron-sulfur cluster + 2 Fe3+ + H2O + Nitrous oxide in the cytosol. iron-sulfur cluster damage (nitrous oxide, spontaneous), spontaneous (no gene).
- FADH2 + 2 Fe3+ → FAD + 2 Fe2+ + 2 H+ in the cytosol. Fe(III) reduction, encoded by UMNK88_4672.
- Fe2+ + Protoporphyrin → 2 H+ + Protoheme in the cytosol. Ferrochelatase (EC 4.99.1.1), encoded by UMNK88_529.
- FADH2 + 2 Fe2+ + 2 IscS with bound sulfur + IscU scaffold protein → FAD + 6 H+ + 2 IscS sulfur acceptor protein + IscU with bound [2Fe-2S] cluster in the cytosol. ISC [2Fe-2S] Synthesis, encoded by UMNK88_4618 and UMNK88_3183 and UMNK88_3182.
- 4 H+ + IscU with bound [2Fe-2S] cluster → [2Fe-2S] iron-sulfur cluster + IscU scaffold protein in the cytosol. ISC [2Fe-2S] Transfer, encoded by UMNK88_3181 and UMNK88_3182.
- ATP + FADH2 + 2 Fe2+ + H2O + SufBCD scaffold complex + 2 SufSE with bound sulfur → ADP + FAD + 7 H+ + Phosphate + SufBCD with bound [2Fe-2S] cluster + 2 SufSE sulfur acceptor complex in the cytosol. SUF [2Fe-2S] Synthesis, encoded by UMNK88_4618 and UMNK88_2146 and UMNK88_2145 and UMNK88_2144 and UMNK88_2142 and UMNK88_2143.
- ATP + FADH2 + 2 Fe2+ + H2O + SufBCD with bound [2Fe-2S] cluster + 2 SufSE with bound sulfur → ADP + FAD + 7 H+ + Phosphate + SufBCD with two bound [2Fe-2S] clusters + 2 SufSE sulfur acceptor complex in the cytosol. SUF [2Fe-2S] Synthesis II, encoded by UMNK88_4618 and UMNK88_2146 and UMNK88_2145 and UMNK88_2144 and UMNK88_2142 and UMNK88_2143.
- FADH2 + 2 H+ + SufBCD with two bound [2Fe-2S] clusters → FAD + SufBCD with bound [4Fe-4S] cluster in the cytosol. SUF [4Fe-4S] Reduction, encoded by UMNK88_2146 and UMNK88_2145 and UMNK88_2144.
- 4 H+ + SufBCD with bound [4Fe-4S] cluster → [4Fe-4S] iron-sulfur cluster + SufBCD scaffold complex in the cytosol. SUF [4Fe-4S] Transfer, encoded by UMNK88_2147 and UMNK88_2146 and UMNK88_2145 and UMNK88_2144.
- [4Fe-4S] iron-sulfur cluster + 2 S-Adenosyl-L-methionine + H+ + NAD+ + octanoate (protein bound) → [2Fe-2S] iron-sulfur cluster + 2 5'-Deoxyadenosine + 2 Fe2+ + lipoate (protein bound) + 2 L-Methionine + NADH in the cytosol. Lipoate synthase, encoded by UMNK88_663.
- 5'-Deoxyadenosine + H2O → 5'-deoxyribose + Adenine in the cytosol. 5'-deoxyadenosine nuclosidase, encoded by UMNK88_163.
- Fe2+ + sirohydrochlorin → 3 H+ + Siroheme in the cytosol. sirohydrochlorin ferrochelatase (EC 4.99.1.4), encoded by UMNK88_4134.
- [2Fe-1S] desulfurated iron-sulfur cluster + ATP + H2O + SufBCD scaffold complex + SufSE with bound sulfur → ADP + 5 H+ + Phosphate + SufBCD with bound [2Fe-2S] cluster + SufSE sulfur acceptor complex in the cytosol. SUF [2Fe-2S] regeneration, encoded by UMNK88_2146 and UMNK88_2145 and UMNK88_2144 and UMNK88_2142 and UMNK88_2143.
- 4 H+ + SufBCD with bound [2Fe-2S] cluster → [2Fe-2S] iron-sulfur cluster + SufBCD scaffold complex in the cytosol. SUF [2Fe-2S] Transfer, encoded by UMNK88_2147 and UMNK88_2146 and UMNK88_2145 and UMNK88_2144.
- L-Cysteine + SufSE sulfur acceptor complex → L-Alanine + SufSE with bound sulfur in the cytosol. SUF Cysteine desulfuration, encoded by UMNK88_2142 and UMNK88_2143.
- IscS with bound sulfur + MoaD Protein with bound AMP + NADH → AMP + IscS sulfur acceptor protein + MoaD Protein with thiocarboxylate + NAD+ in the cytosol. MoaD sulfuration (nadh, assumed), encoded by UMNK88_3183 and UMNK88_824.
- cyclic pyranopterin monophosphate + Cu2+ + 2 MoaD Protein with thiocarboxylate → 5 H+ + 2 MoaD Protein with carboxylate + molybdopterin in the cytosol. molybdopterin synthase, encoded by UMNK88_824 and UMNK88_825.
- ATP + H+ + MoaD Protein with carboxylate → MoaD Protein with bound AMP + Diphosphate in the cytosol. molybdopterin synthase sulfurylase, encoded by UMNK88_867.
- ATP + H+ + molybdopterin → adenylated molybdopterin + Diphosphate in the cytosol. molybdopterin adenylyltransferase (EC 2.7.7.75), encoded by UMNK88_8.
- molybdenum cofactor + adenylated molybdopterin → AMP + bis-molybdenum cofactor + Cu2+ in the cytosol. bis-molybdenum cofactor synthase, encoded by UMNK88_868.
- bis-molybdenum cofactor + GTP + H+ → bis-molybdopterin mono-guanine dinucleotide + Diphosphate in the cytosol. bis-molybdopterin guanine dinucleotide synthase (single GDP), encoded by UMNK88_4686 or (UMNK88_4686 and UMNK88_4685).
- bis-molybdopterin mono-guanine dinucleotide + GTP + H+ → bis-molybdopterin guanine dinucleotide + Diphosphate in the cytosol. bis-molybdopterin guanine dinucleotide synthase, encoded by UMNK88_4686 or (UMNK88_4686 and UMNK88_4685).
- adenylated molybdopterin + tungsten binding cofactor → AMP + tungsten bispterin cofactor + Cu2+ in the cytosol. tungsten bispterin cofactor synthase, encoded by UMNK88_868.
- tungsten bispterin cofactor + GTP + H+ → tungsten bispterin cofactor mono-guanine dinucleotide + Diphosphate in the cytosol. tungsten bispterin guanine dinucleotide synthase (single GDP), encoded by UMNK88_4686 or (UMNK88_4686 and UMNK88_4685).
- tungsten bispterin cofactor mono-guanine dinucleotide + GTP + H+ → tungsten bispterin cofactor guanine dinucleotide + Diphosphate in the cytosol. tungsten bispterin guanine dinucleotide synthase, encoded by UMNK88_4686 or (UMNK88_4686 and UMNK88_4685).
- 2 H+ + Molybdate + adenylated molybdopterin → AMP + Cu2+ + H2O + molybdenum cofactor in the cytosol. molybdenum cofactor synthase, encoded by UMNK88_868.
- CTP + H+ + molybdenum cofactor → molybdopterin cytosine dinucleotide + Diphosphate in the cytosol. molybdopterin cytidine dinucleotide synthase, encoded by UMNK88_3569.
- GTP + H+ + molybdenum cofactor → molybdopterin guanine dinucleotide + Diphosphate in the cytosol. molybdopterin guanine dinucleotide synthase, encoded by UMNK88_4686 or (UMNK88_4686 and UMNK88_4685).
- 2 H+ + adenylated molybdopterin + tungstate → AMP + Cu2+ + H2O + tungsten binding cofactor in the cytosol. tungsten pterin cofactor synthase, encoded by UMNK88_868.
- ATP + L-Cysteine + 1-deoxy-D-xylulose 5-phosphate + L-Tyrosine → 4-Hydroxy-benzyl-alcohol + 4-Methyl-5-(2-phosphoethyl)-thiazole + L-Alanine + AMP + CO2 + H2O + H+ + Diphosphate in the cytosol. thiazole phosphate synthesis, encoded by UMNK88_3183 and UMNK88_4833 and (UMNK88_4830 and UMNK88_4831) and UMNK88_473 and UMNK88_4832.
- ATP + L-Cysteine + L-Glutamate → ADP + gamma-L-Glutamyl-L-cysteine + H+ + Phosphate in the cytosol. gamma-glutamylcysteine synthetase (EC 6.3.2.2), encoded by UMNK88_3358.
- ATP + gamma-L-Glutamyl-L-cysteine + Glycine → ADP + Reduced glutathione + H+ + Phosphate in the cytosol. glutathione synthetase (EC 6.3.2.3), encoded by UMNK88_3643.
- Formaldehyde + Reduced glutathione ⇌ hydroxymethylglutathione in the cytosol. formaldehyde glutathione ligase (spontaneous) (EC 4.4.1.22), spontaneous (no gene).
- hydroxymethylglutathione + NAD+ ⇌ S-Formylglutathione + H+ + NADH in the cytosol. formaldehyde dehydrogenase (EC 1.1.1, 1.1.1.284), encoded by UMNK88_407.
- S-Formylglutathione + H2O → Formate + Reduced glutathione + H+ in the cytosol. S-Formylglutathione hydralase (EC 3.1.2.12), encoded by UMNK88_2699 or UMNK88_405.
- Oxidized glutathione + H+ + NADPH ⇌ 2 Reduced glutathione + NADP+ in the cytosol. glutathione oxidoreductase (EC 1.8.1.7), encoded by UMNK88_4275.
- ATP + L-Glutamate + tRNA (Glu) → AMP + L-Glutamyl-tRNA(Glu) + Diphosphate in the cytosol. Glutamyl-tRNA synthetase (EC 6.1.1, 6.1.1.17, 6.1.1.24), encoded by UMNK88_2999.
- L-Glutamyl-tRNA(Glu) + H+ + NADPH → L-Glutamate 1-semialdehyde + NADP+ + tRNA (Glu) in the cytosol. glutamyl-tRNA reductase (EC 1.2.1.70), encoded by UMNK88_1526.
- L-Glutamate 1-semialdehyde ⇌ 5-Amino-4-oxopentanoate in the cytosol. glutamate-1-semialdehyde aminotransferase (EC 5.4.3.8), encoded by UMNK88_158.
- 2 5-Amino-4-oxopentanoate → 2 H2O + H+ + Porphobilinogen in the cytosol. porphobilinogen synthase (EC 4.2.1.24), encoded by UMNK88_419.
- H2O + 4 Porphobilinogen → Hydroxymethylbilane + 4 Ammonium in the cytosol. hydroxymethylbilane synthase (EC 2.5.1.61, 4.3.1.8), encoded by UMNK88_4616.
- Hydroxymethylbilane → H2O + Uroporphyrinogen III in the cytosol. uroporphyrinogen-III synthase (EC 4.2.1.75), encoded by UMNK88_4615.
- 2 S-Adenosyl-L-methionine + Uroporphyrinogen III → 2 S-Adenosyl-L-homocysteine + dihydrosirohydrochlorin + H+ in the cytosol. uroporphyrinogen methyltransferase (EC 2.1.1.107), encoded by UMNK88_4614 or UMNK88_4134.
- dihydrosirohydrochlorin + NAD+ → H+ + NADH + sirohydrochlorin in the cytosol. sirohydrochlorin dehydrogenase (NAD) (EC 1.3.1.76), encoded by UMNK88_4134.
- Co2+ + dihydrosirohydrochlorin → Cobalt-precorrin-2 + 2 H+ in the cytosol. Sirohydrochlorin cobaltochelatase (EC 4.99.1.3), encoded by UMNK88_4134.
- 4 H+ + Uroporphyrinogen III → 4 CO2 + Coproporphyrinogen III in the cytosol. uroporphyrinogen decarboxylase (uroporphyrinogen III) (EC 4.1.1.37), encoded by UMNK88_4838.